Selenocompound metabolism in Anaplasma phagocytophilum str. Webster
Subsystem of 1359162.3 (emmamglass/PATHGENN), a genome-scale metabolic model of Anaplasma phagocytophilum str. Webster. It holds 4 reactions and 10 genes.
The model file names no subsystems; reactions are grouped by the subsystem or pathway that their identifiers have in BiGG, VMH, KEGG or MetaCyc, so a group may be only a fragment of its pathway.
The model names genes by KEGG entries, such as aph:APH_0658. These are probably homologs, not this organism's own genes.

- Selenite + 3 NADPH + 4 H+ ⇌ Selenide + 3 H2O + 3 NADP in the cytosol. Hydrogen selenide:NADP+ oxidoreductase (EC 1.8.1.-, 1.8.1.9), encoded by aph:APH_0658 or sali:L593_11230 or apha:WSQ_03455 or rha:RHA1_ro11234.
- Methylselenic acid + 2 NADPH + 3 H+ ⇌ Methaneselenol + 2 H2O + 2 NADP in the cytosol. methaneselenol:NADP+ oxidoreductase (EC 1.8.1.9), encoded by aph:APH_0658 or sali:L593_11230 or apha:WSQ_03455 or rha:RHA1_ro11234.
- Selenate + ATP ⇌ PPi + Adenylylselenate in the cytosol. ATP:selenate adenylyltransferase (EC 2.7.7.4), encoded by trb:HB776_07385 or taz:TREAZ_1731 or myn:MyAD_03765 or star:G3545_22785 or ksc:CD178_02331.
- 5-Methyltetrahydropteroyltri-L-glutamate + Selenohomocysteine ⇌ Tetrahydropteroyltri-L-glutamate + Selenomethionine in the cytosol. 5-methyltetrahydropteroyltri-L-glutamate:L-selenohomocysteine Se-methyltransferase (EC 2.1.1.13, 2.1.1.14), encoded by daa:AKL17_2636.